A KEGG organism pathway
Organism: Allobosea sp. 685 (Prokaryotes > Bacteria > Alphaproteobacteria > Allobosea)
Derived from the reference map by orthology, which does not show that the pathway is active here.
Only part of this genome's gene assignments is listed here.

Reactions:
* N-Acylsphingosine => Glucosylceramide. UDP-glucose + N-Acylsphingosine <=> UDP + Glucosylceramide (R01497, EC 2.4.1.80). Catalysed by ceramide glucosyltransferase: RMR04_22850.

This pathway is Sphingolipid metabolism - Allobosea sp. 685.
KEGG pathway bose00600
Class: Metabolism > Lipid metabolism
